tRNA charging in an organism or community that the file does not name
Subsystem of GCA_900475675.1 (dienerlab/2026_strain_course), a genome-scale metabolic model of an organism or community that the file does not name. It holds 21 reactions and 21 genes.

1. L-Tyrosine:tRNA(Tyr) ligase (AMP-forming) (rxn06280_c0), EC 6.1.1.1
   ATP + L-Tyrosine + tRNA(Tyr) ⇌ PPi + H+ + AMP + L-Tyrosyl-tRNA(Tyr)  (cytosol)
   Genes: LS483403_1_80

2. L-Alanine:tRNA(Ala) ligase (AMP-forming) (rxn06300_c0), EC 6.1.1.7
   ATP + L-Alanine + tRNA(Ala) ⇌ PPi + H+ + AMP + L-Alanyl-tRNA  (cytosol)
   Genes: LS483403_1_522

3. L-Arginine:tRNA(Arg) ligase (AMP-forming) (rxn06432_c0), EC 6.1.1.19
   ATP + L-Arginine + tRNA(Arg) ⇌ PPi + H+ + AMP + L-Arginyl-tRNA  (cytosol)
   Genes: LS483403_1_1685

4. L-Aspartate:tRNAAsn ligase (AMP-forming) (rxn06433_c0), EC 6.1.1.23, 6.1.1.12
   ATP + L-Aspartate + tRNA(Asn) → PPi + H+ + AMP + Asp-tRNA(Asn)  (cytosol)
   Genes: LS483403_1_1689

5. L-Asparagine:tRNA(Asn) ligase (AMP-forming) (rxn06434_c0), EC 6.1.1.22
   ATP + L-Asparagine + tRNA(Asn) ⇌ PPi + H+ + AMP + Asn-tRNA(Asn)  (cytosol)
   Genes: LS483403_1_1178

6. L-Cysteine:tRNA(Cys) ligase (AMP-forming) (rxn06435_c0), EC 6.1.1.16
   ATP + L-Cysteine + tRNA(Cys) ⇌ PPi + H+ + AMP + L-Cysteinyl-tRNA(Cys)  (cytosol)
   Genes: LS483403_1_209

7. L-Glutamine:tRNA(Gln) ligase (AMP-forming) (rxn06437_c0), EC 6.1.1.18
   ATP + L-Glutamine + tRNA(Gln) ⇌ PPi + H+ + AMP + Gln-tRNA(Gln)  (cytosol)

8. Glycine:tRNA(Gly) ligase (AMP-forming) (rxn06438_c0), EC 6.1.1.14
   ATP + Glycine + tRNA(Gly) → PPi + H+ + AMP + Glycyl-tRNA(Gly)  (cytosol)
   Genes: LS483403_1_336 and LS483403_1_337

9. L-Histidine:tRNA(His) ligase (AMP-forming) (rxn06439_c0), EC 6.1.1.21
   ATP + L-Histidine + tRNA(His) ⇌ PPi + H+ + AMP + L-Histidyl-tRNA(His)  (cytosol)
   Genes: LS483403_1_1690

10. L-Isoleucine:tRNA(Ile) ligase (AMP-forming) (rxn06440_c0), EC 6.1.1.5
   ATP + L-Isoleucine + tRNA(Ile) → PPi + H+ + AMP + L-Isoleucyl-tRNA(Ile)  (cytosol)
   Genes: LS483403_1_397 or LS483403_1_453

11. L-Leucine:tRNA(Leu) ligase (AMP-forming) (rxn06441_c0), EC 6.1.1.4
   ATP + L-Leucine + tRNA(Leu) ⇌ PPi + H+ + AMP + L-Leucyl-tRNA  (cytosol)
   Genes: LS483403_1_127

12. L-Methionine:tRNAMet ligase (AMP-forming) (rxn06443_c0), EC 6.1.1.10
   ATP + L-Methionine + tRNA(Met) ⇌ PPi + H+ + AMP + L-Methionyl-tRNA  (cytosol)
   Genes: LS483403_1_1303

13. L-Phenylalanine:tRNA(Ala) ligase (AMP-forming) (rxn06444_c0), EC 6.1.1.20
   ATP + L-Phenylalanine + tRNA(Phe) ⇌ PPi + H+ + AMP + L-Phenylalanyl-tRNA(Phe)  (cytosol)
   Genes: LS483403_1_582 and LS483403_1_584

14. L-Proline:tRNA(Pro) ligase (AMP-forming) (rxn06445_c0), EC 6.1.1.15
   ATP + L-Proline + tRNA(Pro) ⇌ PPi + 2 H+ + AMP + L-Prolyl-tRNA(Pro)  (cytosol)
   Genes: LS483403_1_196

15. L-Serine:tRNA(Ser) ligase (AMP-forming) (rxn06446_c0), EC 6.1.1.11
   ATP + L-Serine + tRNA(Ser) ⇌ PPi + 2 H+ + AMP + L-Seryl-tRNA(Ser)  (cytosol)
   Genes: LS483403_1_293

16. L-Threonine:tRNA(Thr) ligase (AMP-forming) (rxn06447_c0), EC 6.1.1.3
   ATP + L-Threonine + tRNA(Thr) ⇌ PPi + 2 H+ + AMP + L-Threonyl-tRNA(Thr)  (cytosol)
   Genes: LS483403_1_1254

17. L-Tryptophan -tRNA(Trp) ligase (AMP-forming) (rxn06448_c0), EC 6.1.1.2
   ATP + L-Tryptophan + tRNA(Trp) → PPi + H+ + AMP + L-Tryptophanyl-tRNA(Trp)  (cytosol)
   Genes: LS483403_1_1766

18. L-Valine:tRNAVal ligase (AMP-forming) (rxn06449_c0), EC 6.1.1.9
   ATP + L-Valine + tRNA(Val) ⇌ PPi + H+ + AMP + L-Valyl-tRNA(Val)  (cytosol)
   Genes: LS483403_1_397 or LS483403_1_453

19. L-Aspartate:tRNA(Asp) ligase (AMP-forming) (rxn06936_c0), EC 6.1.1.23, 6.1.1.12
   ATP + L-Aspartate + tRNA(Asp) ⇌ PPi + H+ + AMP + L-Aspartyl-tRNA(Asp)  (cytosol)
   Genes: LS483403_1_1689

20. L-Glutamate:tRNA(Glu) ligase (AMP-forming) (rxn06937_c0), EC 6.1.1.17
   ATP + L-Glutamate + tRNA-Glu → PPi + H+ + AMP + L-Glutamyl-tRNA-Glu  (cytosol)
   Genes: LS483403_1_1609

21. Lysyl-tRNA synthetase (rxn08857_c0), EC 6.1.1.6
   ATP + L-Lysine + tRNA(Lys) ⇌ PPi + H+ + AMP + L-Lysine-tRNA (Lys)  (cytosol)
   Genes: LS483403_1_1208